Reactions with no subsystem in Limosilactobacillus mucosae LM1 (part 1 of 2)
Subsystem of Lactobacillus mucosae LM1 (Tjmoutinho/Lactobacillus), a genome-scale metabolic model of Limosilactobacillus mucosae LM1. It holds 275 reactions and 189 genes.

- H2O + N-Acyl-L-aspartate <-> L-Aspartate + Carboxylic acid in the cytosol. N-Acyl-L-aspartate amidohydrolase (EC 3.5.1.15), encoded by 1130798_._3_._peg_._284.
- H2O + gly-asp-L <-> Glycine + L-Aspartate in the cytosol. aminopeptidase (EC 3.4.13.18), encoded by 1130798_._3_._peg_._780 or 1130798_._3_._peg_._458.
- H2O + Gly-Phe <-> Glycine + L-Phenylalanine in the cytosol. Gly-Phe aminopeptidase (EC 3.4.11.2), encoded by 1130798_._3_._peg_._780 or 1130798_._3_._peg_._458.
- H2O + L-alanylglycine <-> Glycine + L-Alanine in the cytosol. aminopeptidase (EC 3.4.13.18), encoded by 1130798_._3_._peg_._780 or 1130798_._3_._peg_._458.
- H2O + Gly-Tyr <-> Glycine + L-Tyrosine in the cytosol. Gly-Try aminopeptidase (EC 3.4.11.2), encoded by 1130798_._3_._peg_._780 or 1130798_._3_._peg_._458.
- H2O + Gly-Gln <-> Glycine + L-Glutamine in the cytosol. aminopeptidase (EC 3.4.13.18), encoded by 1130798_._3_._peg_._780 or 1130798_._3_._peg_._458.
- H2O + Gly-Cys <-> Glycine + L-Cysteine in the cytosol. Gly-Cys aminopeptidase (EC 3.4.11.2), encoded by 1130798_._3_._peg_._780 or 1130798_._3_._peg_._458.
- H2O + gly-glu-L <-> L-Glutamate + Glycine in the cytosol. methionyl aminopeptidase, encoded by 1130798_._3_._peg_._780 or 1130798_._3_._peg_._458.
- ATP + L-Glutamate + 10-Formyltetrahydrofolate -> ADP + Phosphate + H+ + 10-Formyl-THF-L-glutamate in the cytosol. 10-Formyltetrahydrofolate:L-glutamate ligase (ADP-forming) (EC 6.3.2.12, 6.3.2.17), encoded by (1130798_._3_._peg_._1119 or 1130798_._3_._peg_._969) and (1130798_._3_._peg_._1119 or 1130798_._3_._peg_._969).
- H2O + ala-L-glu-L <-> L-Glutamate + L-Alanine in the cytosol. methionyl aminopeptidase, encoded by 1130798_._3_._peg_._780 or 1130798_._3_._peg_._458.
- 2-Oxoglutarate + 4-Hydroxy-L-glutamate <-> L-Glutamate + 4-Hydroxy-2-oxoglutarate in the cytosol. 4-Hydroxy-L-glutamate:2-oxoglutarate aminotransferase (EC 2.6.1.23), encoded by 1130798_._3_._peg_._1307 or 1130798_._3_._peg_._193 or 1130798_._3_._peg_._476.
- ATP + L-Glutamate + H+ <-> ADP + L-Glutamyl 1-phosphate in the cytosol. ATP:L-glutamate 1-phosphotransferase (EC 2.7.2.13), encoded by 1130798_._3_._peg_._1259.
- 41.2914 ATP + 0.00793966 NAD + 0.00793966 NADP + 0.00793966 CoA + 0.00793966 FAD + 0.00793966 Pyridoxal phosphate + 0.00793966 S-Adenosyl-L-methionine + 0.261005 L-Glutamate + 0.00793966 Heme + 0.00793966 Mn2+ + 0.409331 Glycine + 0.00793966 Zn2+ + 0.267561 L-Alanine + 0.0424026 GTP + 0.323695 L-Lysine + 0.148326 L-Aspartate + 0.00793966 GSH + 0.00793966 Sulfate + 0.193398 L-Arginine + 0.0261242 CTP + 0.261005 L-Glutamine + 0.216753 L-Serine + 0.00793966 TPP + 0.00793966 Cu2+ + 0.113498 L-Methionine + 0.0282247 UTP + 0.00793966 Ca2+ + 0.0544956 L-Tryptophan + 0.176189 L-Phenylalanine + 41.257 H+ + 0.11104 L-Tyrosine + 0.056954 L-Cysteine + 0.00793966 Tetrahydrofolate + 0.00793966 Cl- + 0.34746 L-Leucine + 0.0145472 dATP + 0.00793966 Putrescine + 0.0819482 L-Histidine + 0.161028 L-Proline + 0.148326 L-Asparagine + 0.00793966 Co2+ + 0.307716 L-Valine + 0.186842 L-Threonine + 0.00793966 Calomide + 0.00793966 10-Formyltetrahydrofolate + 0.00793966 K+ + 0.00793966 Riboflavin + 0.0123273 dGTP + 0.00793966 Mg + 0.00793966 Spermidine + 0.270429 L-Isoleucine + 0.00793966 5-Methyltetrahydrofolate + 0.0123273 dCTP + 0.0145472 TTP + 0.00793966 Siroheme + 0.00180606 Bactoprenyl diphosphate + 0.00793966 Fe2+ + 0.00793966 fe3 + 0.00180606 tcam + 0.00793966 ACP + 0.00793966 2-Demethylmenaquinone 8 + 0.00793966 Menaquinone 8 + 0.00858713 phosphatidylethanolamine dioctadecanoyl + 0.00858713 Phosphatidylglycerol dioctadecanoyl + 0.00793966 Ubiquinone-8 + 0.00180606 Peptidoglycan polymer (n subunits) + 0.00180606 glycerol teichoic acid (n=45), linked, unsubstituted + 0.00180606 glycerol teichoic acid (n=45), linked, D-ala substituted + 0.00180606 glycerol teichoic acid (n=45), linked, glucose substituted + 0.00858713 Diisoheptadecanoylphosphatidylethanolamine + 0.00858713 Dianteisoheptadecanoylphosphatidylethanolamine + 0.00858713 Diisoheptadecanoylphosphatidylglycerol + 0.00858713 Dianteisoheptadecanoylphosphatidylglycerol + 0.00180606 Stearoyllipoteichoic acid (n=24), linked, unsubstituted + 0.00180606 Isoheptadecanoyllipoteichoic acid (n=24), linked, unsubstituted + 0.00180606 Anteisoheptadecanoyllipoteichoic acid (n=24), linked, unsubstituted + 0.00180606 Stearoyllipoteichoic acid (n=24), linked, glucose substituted + 0.00180606 Isoheptadecanoyllipoteichoic acid (n=24), linked, glucose substituted + 0.00180606 Anteisoheptadecanoyllipoteichoic acid (n=24), linked, glucose substituted + 0.00180606 Stearoyllipoteichoic acid (n=24), linked, N-acetyl-D-glucosamine + 0.00180606 Isoheptadecanoyllipoteichoic acid (n=24), linked, N-acetyl-D-glucosamine + 0.00180606 Anteisoheptadecanoyllipoteichoic acid (n=24), linked, N-acetyl-D-glucosamine + 0.00180606 Stearoyllipoteichoic acid (n=24), linked, D-alanine substituted + 0.00180606 Isoheptadecanoyllipoteichoic acid (n=24), linked, D-alanine substituted + 0.00180606 Anteisoheptadecanoyllipoteichoic acid (n=24), linked, D-alanine substituted + 0.00858713 Stearoylcardiolipin (B. subtilis) + 0.00858713 Isoheptadecanoylcardiolipin (B. subtilis) + 0.00858713 Anteisoheptadecanoylcardiolipin (B. subtilis) + Protein biosynthesis + DNA replication + RNA transcription -> 45.354 H2O + 41.257 ADP + 41.2491 Phosphate + 0.184895 PPi + 0.00793966 Dimethylbenzimidazole + 0.00793966 Cobinamide + Biomass + 0.00793966 apo-ACP + 0.00722423 Peptidoglycan polymer (n-1 subunits) in the cytosol. GramPositiveBiomass auto biomass, no gene assigned.
- Undecaprenyl-diphospho-N-acetylmuramoyl--N-acetylglucosamine-L-ala-D-glu-meso-2-6-diaminopimeloyl-D-ala-D-ala + Peptidoglycan polymer (n-1 subunits) <-> Bactoprenyl diphosphate + Peptidoglycan polymer (n subunits) in the cytosol. Peptidoglycan subunit synthesis, encoded by 1130798_._3_._peg_._962 or 1130798_._3_._peg_._98.
- Prenol-45n teichoic acid-glucose substituted + Peptidoglycan polymer (n-1 subunits) -> H+ + Undecaprenylphosphate + glycerol teichoic acid (n=45), linked, glucose substituted in the cytosol. Teichoic acid (glucose substituted) export (EC 3.6.3.40), no gene assigned.
- Prenol-45n teichoic acid-alanine substituted + Peptidoglycan polymer (n-1 subunits) -> H+ + Undecaprenylphosphate + glycerol teichoic acid (n=45), linked, D-ala substituted in the cytosol. Teichoic acid (D-alanine substituted) export (EC 3.6.3.40), no gene assigned.
- Prenol-45n teichoic acid + Peptidoglycan polymer (n-1 subunits) -> H+ + Undecaprenylphosphate + glycerol teichoic acid (n=45), linked, unsubstituted in the cytosol. Teichoic acid (unsubstituted) export (EC 3.6.3.40), no gene assigned.
- H2O + ala-L-Thr-L <-> L-Alanine + L-Threonine in the cytosol. methionyl aminopeptidase, encoded by 1130798_._3_._peg_._780 or 1130798_._3_._peg_._458.
- H2O + Ala-Gln <-> L-Alanine + L-Glutamine in the cytosol. aminopeptidase (EC 3.4.13.18), encoded by 1130798_._3_._peg_._780 or 1130798_._3_._peg_._458.
- H2O + ala-L-asp-L <-> L-Alanine + L-Aspartate in the cytosol. aminopeptidase (EC 3.4.13.18), encoded by 1130798_._3_._peg_._780 or 1130798_._3_._peg_._458.
- H2O + Ala-His <-> L-Alanine + L-Histidine in the cytosol. aminopeptidase (EC 3.4.13.18), encoded by 1130798_._3_._peg_._780 or 1130798_._3_._peg_._458.
- H2O + H+ + met-L-ala-L <-> L-Alanine + L-Methionine in the cytosol. methionyl aminopeptidase, encoded by 1130798_._3_._peg_._780 or 1130798_._3_._peg_._458.
- H2O + Gly-Met <-> Glycine + L-Methionine in the cytosol. aminopeptidase (EC 3.4.13.18), encoded by 1130798_._3_._peg_._780 or 1130798_._3_._peg_._458.
- H2O + Gly-Leu <-> Glycine + L-Leucine in the cytosol. Gly-Leu aminopeptidase (EC 3.4.11.2), encoded by 1130798_._3_._peg_._780 or 1130798_._3_._peg_._458.
- H2O + Glycodeoxycholate <-> Glycine + Deoxycholate in the cytosol. Glycodeoxycholate amidohydrolase (EC 3.5.1.24), encoded by 1130798_._3_._peg_._1452.
- H2O + gly-asn-L <-> Glycine + L-Asparagine in the cytosol. methionyl aminopeptidase, encoded by 1130798_._3_._peg_._780 or 1130798_._3_._peg_._458.
- H2O + Taurodeoxycholate <-> Taurine + Deoxycholate in the cytosol. Taurodeoxycholate amidohydrolase (EC 3.5.1.24), encoded by 1130798_._3_._peg_._1452.
- H2O + 2 NAD + L-Histidinol <-> 2 NADH + 3 H+ + L-Histidine in the cytosol. L-Histidinol:NAD+ oxidoreductase (EC 1.1.1.23), encoded by 1130798_._3_._peg_._643.
- ATP + L-Tyrosine + L-Cysteine + 1-deoxy-D-xylulose5-phosphate -> H2O + CO2 + PPi + AMP + L-Alanine + 2 H+ + 4-Methyl-5--2-phosphoethyl-thiazole + 4-Hydroxy-benzylalcohol in the cytosol. thiazole phosphate synthesis, encoded by 1130798_._3_._peg_._1227.
- Succinate + H+ + Cystathionine <-> L-Cysteine + O-Succinyl-L-homoserine in the cytosol. O-Succinyl-L-homoserine succinate-lyase (adding cysteine) (EC 2.5.1.48), encoded by 1130798_._3_._peg_._995.
- H2O + O-Acylcarnitine <-> Carboxylic acid + H+ + Carnitine in the cytosol. O-Acylcarnitine acylhydrolase (EC 3.1.1.28), encoded by 1130798_._3_._peg_._570.
- H2O + Amide <-> NH3 + Carboxylic acid in the cytosol. rxn07056 (EC 3.5.1.1, 3.5.1.12, 3.5.1.19), encoded by 1130798_._3_._peg_._254.
- 24 UDP-glucose + Palmitoyllipoteichoic acid (n=24), linked, unsubstituted <-> 24 UDP + Palmitoyllipoteichoic acid (n=24), linked, glucose substituted in the cytosol. palmitoyl-lipoteichoic acid synthesis (n=24), linked, glucose substituted (EC 2.4.1.52), encoded by 1130798_._3_._peg_._169.
- NAD + (S,S)-2,3-Butanediol <-> NADH + H+ + (S)-Acetoin in the cytosol. (S,S)-Butane-2,3-diol:NAD+ oxidoreductase, encoded by 1130798_._3_._peg_._1422.
- CoA + Myristoyl-ACP <-> Myristoyl-CoA + ACP in the cytosol. [Acyl-carrier-protein] acetyltransferase, encoded by 1130798_._3_._peg_._1317.
- CoA + H+ + Octodecanoyl-ACP <-> strcoa + ACP in the cytosol. stearyl-ACP:[acyl-carrier-protein] transferase (EC 2.3.1.3), encoded by 1130798_._3_._peg_._1317.
- CoA + 2 H+ + 13-methyl-tetra-decanoyl-ACP <-> fa3coa + ACP in the cytosol. 13-methyl-tetra-decanoyl-ACP:[acyl-carrier-protein] transferase (EC 2.3.1.0), encoded by 1130798_._3_._peg_._1317.
- 2-Methylbutyryl-CoA + ACP <-> CoA + H+ + 2-methylbutyryl-ACP in the cytosol. 2-methylbutanoyl-CoA:[acyl-carrier-protein] transferase (EC 2.3.1.0), encoded by 1130798_._3_._peg_._1317.
- Malonyl-acyl-carrierprotein- + 2-methylbutyryl-ACP -> CO2 + ACP + 4-methyl-3-oxo-hexanoyl-ACP in the cytosol. 4-methyl-3-oxo-hexanoyl-ACP:malonyl-[acyl-carrier-protein] C-acyltransferase (decarboxylating) (EC 2.3.1.0), encoded by 1130798_._3_._peg_._1315 and 1130798_._3_._peg_._1319.
- Isobutyryl-CoA + ACP <-> CoA + H+ + isobutyryl-ACP in the cytosol. 2-methylpropionyl-CoA:[acyl-carrier-protein] transferase (EC 2.3.1.0), encoded by 1130798_._3_._peg_._1317.
- Malonyl-acyl-carrierprotein- + isobutyryl-ACP -> CO2 + ACP + 4-methyl-3-oxo-pentanoyl-ACP in the cytosol. 2-methylpropionyl-ACP:malonyl-[acyl-carrier-protein] C-acyltransferase (decarboxylating) (EC 2.3.1.0), encoded by 1130798_._3_._peg_._1315 and 1130798_._3_._peg_._1319.
- CoA + 2 H+ + 14-methyl-hexa-decanoyl-ACP <-> fa12coa + ACP in the cytosol. 14-methyl-hexa-decanoyl-ACP:[acyl-carrier-protein] transferase (EC 2.3.1.0), encoded by 1130798_._3_._peg_._1317.
- fa12coa + 1-anteisoheptadecanoyl-sn-glycerol 3-phosphate -> CoA + H+ + 1,2-dianteisoheptadecanoyl-sn-glycerol 3-phosphate in the cytosol. anteisoheptadecanoyl-1-acylglycerol-3-phosphate O-acyltransferase (EC 2.3.1.51), no gene assigned.
- CTP + 1,2-dianteisoheptadecanoyl-sn-glycerol 3-phosphate <-> PPi + H+ + CDP-1,2-dianteisoheptadecanoylglycerol in the cytosol. anteisoheptadecanoyl-phosphatidate cytidylyltransferase (EC 2.7.7.41), encoded by 1130798_._3_._peg_._30.
- Glycerol-3-phosphate + CDP-1,2-dianteisoheptadecanoylglycerol <-> CMP + Dianteisoheptadecanoylphosphatidylglycerophosphate in the cytosol. anteisoheptadecanoyl-CDPdiacylglycerol:sn-glycerol-3-phosphate 3-phosphatidyltransferase (EC 2.7.8.5), encoded by 1130798_._3_._peg_._1108.
- H2O + Dianteisoheptadecanoylphosphatidylglycerophosphate -> Phosphate + H+ + Dianteisoheptadecanoylphosphatidylglycerol in the cytosol. anteisoheptadecanoyl-Phosphatidylglycerophosphate phosphohydrolase (EC 3.1.3.27), no gene assigned.
- 2 Dianteisoheptadecanoylphosphatidylglycerol -> Glycerol + Anteisoheptadecanoylcardiolipin (B. subtilis) in the cytosol. anteisoheptadecanoyl-cardiolipin synthase, no gene assigned.
- H2O + Glycerophosphoglycerol <-> H+ + Glycerol-3-phosphate + Glycerol in the cytosol. Glycerophosphodiester phosphodiesterase (Glycerophosphoglycerol) (EC 3.1.4.46), encoded by 1130798_._3_._peg_._1515.
- Glycerol-3-phosphate + CDP-1,2-diisopentadecanoylglycerol <-> CMP + Diisopentadecanoylphosphatidylglycerophosphate in the cytosol. isopentadecanoyl-CDPdiacylglycerol:sn-glycerol-3-phosphate 3-phosphatidyltransferase (EC 2.7.8.5), encoded by 1130798_._3_._peg_._1108.
- Glycerol-3-phosphate + CDP-1,2-dianteisopentadecanoylglycerol <-> CMP + Dianteisopentadecanoylphosphatidylglycerophosphate in the cytosol. anteisopentadecanoyl-CDPdiacylglycerol:sn-glycerol-3-phosphate 3-phosphatidyltransferase (EC 2.7.8.5), encoded by 1130798_._3_._peg_._1108.
- Glycerol-3-phosphate + CDP-1,2-dihexadecanoylglycerol <-> CMP + Phosphatidylglycerophosphate dihexadecanoyl in the cytosol. Phosphatidylglycerol synthase (n-C16:0) (EC 2.7.8.5), encoded by 1130798_._3_._peg_._1108.
- Glycerol-3-phosphate + CDP-1,2-dioctadec-11-enoylglycerol <-> CMP + Phosphatidylglycerophosphate dioctadec-11-enoyl in the cytosol. Phosphatidylglycerol synthase (n-C18:1) (EC 2.7.8.5), encoded by 1130798_._3_._peg_._1108.
- Glycerol-3-phosphate + CDP-1,2-diisohexadecanoylglycerol <-> CMP + Diisohexadecanoylphosphatidylglycerophosphate in the cytosol. isohexadecanoyl-CDPdiacylglycerol:sn-glycerol-3-phosphate 3-phosphatidyltransferase (EC 2.7.8.5), encoded by 1130798_._3_._peg_._1108.
- Glycerol-3-phosphate + CDP-1,2-dioctadecanoylglycerol <-> CMP + Phosphatidylglycerophosphate dioctadecanoyl in the cytosol. Phosphatidylglycerol synthase (n-C18:0) (EC 2.7.8.5), encoded by 1130798_._3_._peg_._1108.
- Glycerol-3-phosphate + CDP-1,2-ditetradec-7-enoylglycerol <-> CMP + Phosphatidylglycerophosphate ditetradec-7-enoyl in the cytosol. Phosphatidylglycerol synthase (n-C14:1) (EC 2.7.8.5), encoded by 1130798_._3_._peg_._1108.
- Glycerol-3-phosphate + CDP-1,2-ditetradecanoylglycerol <-> CMP + Phosphatidylglycerophosphate ditetradecanoyl in the cytosol. Phosphatidylglycerol synthase (n-C14:0) (EC 2.7.8.5), encoded by 1130798_._3_._peg_._1108.
- Glycerol-3-phosphate + CDP-1,2-diisoheptadecanoylglycerol <-> CMP + Diisoheptadecanoylphosphatidylglycerophosphate in the cytosol. isoheptadecanoyl-CDPdiacylglycerol:sn-glycerol-3-phosphate 3-phosphatidyltransferase (EC 2.7.8.5), encoded by 1130798_._3_._peg_._1108.
- H2O + Diisoheptadecanoylphosphatidylglycerophosphate -> Phosphate + H+ + Diisoheptadecanoylphosphatidylglycerol in the cytosol. isoheptadecanoyl-Phosphatidylglycerophosphate phosphohydrolase (EC 3.1.3.27), no gene assigned.
- 2 Diisoheptadecanoylphosphatidylglycerol -> Glycerol + Isoheptadecanoylcardiolipin (B. subtilis) in the cytosol. isoheptadecanoyl-cardiolipin synthase, no gene assigned.
- Glycerol-3-phosphate + CDP-1,2-diisotetradecanoylglycerol <-> CMP + Diisotetradecanoylphosphatidylglycerophosphate in the cytosol. isotetradecanoyl-CDPdiacylglycerol:sn-glycerol-3-phosphate 3-phosphatidyltransferase (EC 2.7.8.5), encoded by 1130798_._3_._peg_._1108.
- Glycerol-3-phosphate + CDP-1,2-didodecanoylglycerol <-> CMP + Phosphatidylglycerophosphate didodecanoyl in the cytosol. Phosphatidylglycerol synthase (n-C12:0) (EC 2.7.8.5), encoded by 1130798_._3_._peg_._1108.
- Glycerol-3-phosphate + CDP-1,2-dihexadec-9-enoylglycerol <-> CMP + Phosphatidylglycerophosphate dihexadec-9-enoyl in the cytosol. Phosphatidylglycerol synthase (n-C16:1) (EC 2.7.8.5), encoded by 1130798_._3_._peg_._1108.
- Glycerol-3-phosphate + fa11coa -> CoA + 1-isoheptadecanoyl-sn-glycerol 3-phosphate in the cytosol. isoheptadecanoyl-glycerol-3-phosphate O-acyltransferase (EC 2.3.1.15), no gene assigned.
- fa11coa + 1-isoheptadecanoyl-sn-glycerol 3-phosphate -> CoA + H+ + 1,2-diisoheptadecanoyl-sn-glycerol 3-phosphate in the cytosol. isoheptadecanoyl-1-acylglycerol-3-phosphate O-acyltransferase (EC 2.3.1.51), no gene assigned.
- CTP + 1,2-diisoheptadecanoyl-sn-glycerol 3-phosphate <-> PPi + H+ + CDP-1,2-diisoheptadecanoylglycerol in the cytosol. isoheptadecanoyl-phosphatidate cytidylyltransferase (EC 2.7.7.41), encoded by 1130798_._3_._peg_._30.
- L-Serine + CDP-1,2-diisoheptadecanoylglycerol -> CMP + 2 H+ + Diisoheptadecanoylphosphatidylserine in the cytosol. isoheptadecanoyl-CDPdiacylglycerol-serine O-phosphatidyltransferase (EC 2.7.8.8), no gene assigned.
- 2 H+ + Diisoheptadecanoylphosphatidylserine -> CO2 + Diisoheptadecanoylphosphatidylethanolamine in the cytosol. isoheptadecanoyl-phosphatidylserine decarboxylase (EC 4.1.1.65), no gene assigned.
- ADP + 1,2-diisoheptadecanoyl-sn-glycerol 3-phosphate -> ATP + 1,2-Diisoheptadecanoyl-sn-glycerol in the cytosol. isoheptadecanoyl-Diacylglycerol kinase (EC 2.7.1.107), no gene assigned.
- UDP-glucose + 1,2-Diisoheptadecanoyl-sn-glycerol -> UDP + Monoglucosyl-1,2 diisoheptadecanoylglycerol in the cytosol. isoheptadecanoyl-UDP-glucosyltransferase (monoglucosyl), no gene assigned.
- UDP-glucose + Monoglucosyl-1,2 diisoheptadecanoylglycerol -> UDP + Diglucosyl-1,2 diisoheptadecanoylglycerol in the cytosol. isoheptadecanoyl-UDP-glucosyltransferase (diglucosyl), no gene assigned.
- 24 CDPglycerol + Diglucosyl-1,2 diisoheptadecanoylglycerol -> 24 CMP + 24 H+ + Isoheptadecanoyllipoteichoic acid (n=24), linked, unsubstituted in the cytosol. isoheptadecanoyl-lipoteichoic acid synthesis (n=24), linked, unsubstituted (EC 2.7.8.12), no gene assigned.
- 24 UDP-glucose + Isoheptadecanoyllipoteichoic acid (n=24), linked, unsubstituted <-> 24 UDP + Isoheptadecanoyllipoteichoic acid (n=24), linked, glucose substituted in the cytosol. isoheptadecanoyl-lipoteichoic acid synthesis (n=24), linked, glucose substituted (EC 2.4.1.52), encoded by 1130798_._3_._peg_._169.
- 24 ATP + 24 D-Alanine + Isoheptadecanoyllipoteichoic acid (n=24), linked, unsubstituted -> 24 PPi + 24 AMP + 48 H+ + Isoheptadecanoyllipoteichoic acid (n=24), linked, D-alanine substituted in the cytosol. isoheptadecanoyl-lipoteichoic acid synthesis (n=24), unlinked, D-alanine substituted, encoded by 1130798_._3_._peg_._176.
- 24 UDP-N-acetylglucosamine + Isoheptadecanoyllipoteichoic acid (n=24), linked, unsubstituted -> 24 UDP + Isoheptadecanoyllipoteichoic acid (n=24), linked, N-acetyl-D-glucosamine in the cytosol. isoheptadecanoyl-lipoteichoic acid synthesis (n=24), linked, N-acetylglucosamine substituted (EC 2.7.8.-), no gene assigned.
- Glycerol-3-phosphate + fa12coa -> CoA + 1-anteisoheptadecanoyl-sn-glycerol 3-phosphate in the cytosol. anteisoheptadecanoyl-glycerol-3-phosphate O-acyltransferase (EC 2.3.1.15), no gene assigned.
- 2 H+ + Glycerol-3-phosphate + ocdca -> H2O + 2-octadecanoyl-sn-glycerol 3-phosphate in the cytosol. Lysophospholipase L2 (2-acylglycerophosphotidate, n-C18:0) (EC 3.1.1.5), no gene assigned.
- H+ + ocdca + 2-octadecanoyl-sn-glycerol 3-phosphate -> H2O + 1,2-dioctadecanoyl-sn-glycerol 3-phosphate in the cytosol. Phospholipase A1 (phosphatidate, n-C18:0) (periplasm) (EC 3.1.1.32), no gene assigned.
- CTP + 1,2-dioctadecanoyl-sn-glycerol 3-phosphate <-> PPi + H+ + CDP-1,2-dioctadecanoylglycerol in the cytosol. CDP-diacylglycerol synthetase (n-C18:0) (EC 2.7.7.41), encoded by 1130798_._3_._peg_._30.
- ADP + 1,2-dioctadecanoyl-sn-glycerol 3-phosphate -> ATP + 1,2-Diacyl-sn-glycerol dioctadecanoyl in the cytosol. diacylglycerol kinase (n-C18:0) (EC 2.7.1.107), no gene assigned.
- UDP-glucose + 1,2-Diacyl-sn-glycerol dioctadecanoyl -> UDP + Monoglucosyl-1,2 distearoylglycerol in the cytosol. stearoyl-UDP-glucosyltransferase (monoglucosyl), no gene assigned.
- UDP-glucose + Monoglucosyl-1,2 distearoylglycerol -> UDP + Diglucosyl-1,2 distearoylglycerol in the cytosol. stearoyl-UDP-glucosyltransferase (diglucosyl), no gene assigned.
- 24 CDPglycerol + Diglucosyl-1,2 distearoylglycerol -> 24 CMP + 24 H+ + Stearoyllipoteichoic acid (n=24), linked, unsubstituted in the cytosol. stearoyl-lipoteichoic acid synthesis (n=24), linked, unsubstituted (EC 2.7.8.12), no gene assigned.
- 24 UDP-glucose + Stearoyllipoteichoic acid (n=24), linked, unsubstituted <-> 24 UDP + Stearoyllipoteichoic acid (n=24), linked, glucose substituted in the cytosol. stearoyl-lipoteichoic acid synthesis (n=24), linked, glucose substituted (EC 2.4.1.52), encoded by 1130798_._3_._peg_._169.
- 24 ATP + 24 D-Alanine + Stearoyllipoteichoic acid (n=24), linked, unsubstituted -> 24 PPi + 24 AMP + 48 H+ + Stearoyllipoteichoic acid (n=24), linked, D-alanine substituted in the cytosol. stearoyl-lipoteichoic acid synthesis (n=24), unlinked, D-alanine substituted, encoded by 1130798_._3_._peg_._176.
- 24 UDP-N-acetylglucosamine + Stearoyllipoteichoic acid (n=24), linked, unsubstituted -> 24 UDP + Stearoyllipoteichoic acid (n=24), linked, N-acetyl-D-glucosamine in the cytosol. stearoyl-lipoteichoic acid synthesis (n=24), linked, N-acetylglucosamine substituted (EC 2.7.8.-), no gene assigned.
- L-Serine + CDP-1,2-dianteisoheptadecanoylglycerol -> CMP + 2 H+ + Dianteisoheptadecanoylphosphatidylserine in the cytosol. anteisoheptadecanoyl-CDPdiacylglycerol-serine O-phosphatidyltransferase (EC 2.7.8.8), no gene assigned.
- 2 H+ + Dianteisoheptadecanoylphosphatidylserine -> CO2 + Dianteisoheptadecanoylphosphatidylethanolamine in the cytosol. anteisoheptadecanoyl-phosphatidylserine decarboxylase (EC 4.1.1.65), no gene assigned.
- ADP + 1,2-dianteisoheptadecanoyl-sn-glycerol 3-phosphate -> ATP + 1,2-Dianteisoheptadecanoyl-sn-glycerol in the cytosol. anteisoheptadecanoyl-Diacylglycerol kinase (EC 2.7.1.107), no gene assigned.
- UDP-glucose + 1,2-Dianteisoheptadecanoyl-sn-glycerol -> UDP + Monoglucosyl-1,2 dianteisoheptadecanoylglycerol in the cytosol. anteisoheptadecanoyl-UDP-glucosyltransferase (monoglucosyl), no gene assigned.
- UDP-glucose + Monoglucosyl-1,2 dianteisoheptadecanoylglycerol -> UDP + Diglucosyl-1,2 dianteisoheptadecanoylglycerol in the cytosol. anteisoheptadecanoyl-UDP-glucosyltransferase (diglucosyl), no gene assigned.
- 24 CDPglycerol + Diglucosyl-1,2 dianteisoheptadecanoylglycerol -> 24 CMP + 24 H+ + Anteisoheptadecanoyllipoteichoic acid (n=24), linked, unsubstituted in the cytosol. anteisoheptadecanoyl-lipoteichoic acid synthesis (n=24), linked, unsubstituted (EC 2.7.8.12), no gene assigned.
- 24 UDP-glucose + Anteisoheptadecanoyllipoteichoic acid (n=24), linked, unsubstituted <-> 24 UDP + Anteisoheptadecanoyllipoteichoic acid (n=24), linked, glucose substituted in the cytosol. anteisoheptadecanoyl-lipoteichoic acid synthesis (n=24), linked, glucose substituted (EC 2.4.1.52), encoded by 1130798_._3_._peg_._169.
- 24 ATP + 24 D-Alanine + Anteisoheptadecanoyllipoteichoic acid (n=24), linked, unsubstituted -> 24 PPi + 24 AMP + 48 H+ + Anteisoheptadecanoyllipoteichoic acid (n=24), linked, D-alanine substituted in the cytosol. anteisoheptadecanoyl-lipoteichoic acid synthesis (n=24), unlinked, D-alanine substituted, encoded by 1130798_._3_._peg_._176.
- 24 UDP-N-acetylglucosamine + Anteisoheptadecanoyllipoteichoic acid (n=24), linked, unsubstituted -> 24 UDP + Anteisoheptadecanoyllipoteichoic acid (n=24), linked, N-acetyl-D-glucosamine in the cytosol. anteisoheptadecanoyl-lipoteichoic acid synthesis (n=24), linked, N-acetylglucosamine substituted (EC 2.7.8.-), no gene assigned.
- CoA + 2 H+ + 12-methyl-tetra-decanoyl-ACP <-> fa4coa + ACP in the cytosol. 12-methyl-tetra-decanoyl-ACP:[acyl-carrier-protein] transferase (EC 2.3.1.0), encoded by 1130798_._3_._peg_._1317.
- CoA + 2 H+ + 12-methyl-tridecanoyl-ACP <-> fa1coa + ACP in the cytosol. 12-methyl-tridecanoyl-ACP:[acyl-carrier-protein] transferase (EC 2.3.1.0), encoded by 1130798_._3_._peg_._1317.
- CoA + 2 H+ + 15-methyl-hexa-decanoyl-ACP <-> fa11coa + ACP in the cytosol. 15-methyl-hexa-decanoyl-ACP:[acyl-carrier-protein] transferase (EC 2.3.1.0), encoded by 1130798_._3_._peg_._1317.
- CoA + 2 H+ + 14-methyl-pentadecanoyl-ACP <-> fa6coa + ACP in the cytosol. 14-methyl-pentadecanoyl-ACP:[acyl-carrier-protein] transferase (EC 2.3.1.0), encoded by 1130798_._3_._peg_._1317.
- Isovaleryl-CoA + ACP <-> CoA + H+ + isovaleryl-ACP in the cytosol. 3-methylbutanoyl-CoA:[acyl-carrier-protein] transferase (EC 2.3.1.0), encoded by 1130798_._3_._peg_._1317.
- Malonyl-acyl-carrierprotein- + isovaleryl-ACP -> CO2 + ACP + 5-methyl-3-oxo-hexanoyl-ACP in the cytosol. 3-methylbutanoyl-ACP:malonyl-[acyl-carrier-protein] C-acyltransferase (decarboxylating) (EC 2.3.1.0), encoded by 1130798_._3_._peg_._1315 and 1130798_._3_._peg_._1319.
- NADPH + H+ + 5-methyl-3-oxo-hexanoyl-ACP -> NADP + 5-methyl-3-hydroxy-hexanoyl-ACP in the cytosol. 5-methyl-3-oxo-hexanoyl-ACP:NADP+ oxidoreductase (EC 1.1.1.0), no gene assigned.
- 5-methyl-3-hydroxy-hexanoyl-ACP -> H2O + 5-methyl-trans-hex-2-enoyl-ACP in the cytosol. 5-methyl-3-hydroxy-hexanoyl-ACP hydro-lyase (EC 4.2.1.0), no gene assigned.
- NADH + H+ + 5-methyl-trans-hex-2-enoyl-ACP -> NAD + 5-methyl-hexanoyl-ACP in the cytosol. 5-methyl-trans-hex-2-enoyl-ACP:NAD+ oxidoreductase (A-specific) (EC 1.3.1.0), encoded by 1130798_._3_._peg_._1309.
- Malonyl-acyl-carrierprotein- + 5-methyl-hexanoyl-ACP -> CO2 + ACP + 7-methyl-3-oxo-octanoyl-ACP in the cytosol. 5-methyl-hexanoyl-ACP:malonyl-[acyl-carrier-protein] C-acyltransferase (decarboxylating) (EC 2.3.1.0), encoded by 1130798_._3_._peg_._1315 and 1130798_._3_._peg_._1319.
- NADPH + H+ + 7-methyl-3-oxo-octanoyl-ACP -> NADP + 7-methyl-3-hydroxy-octanoyl-ACP in the cytosol. 7-methyl-3-oxo-octanoyl-ACP:NADP+ oxidoreductase (EC 1.1.1.0), no gene assigned.
- 7-methyl-3-hydroxy-octanoyl-ACP -> H2O + 7-methyl-trans-oct-2-enoyl-ACP in the cytosol. 7-methyl-3-hydroxy-octanoyl-ACP hydro-lyase (EC 4.2.1.0), no gene assigned.
- NADH + H+ + 7-methyl-trans-oct-2-enoyl-ACP -> NAD + 7-methyl-octanoyl-ACP in the cytosol. 7-methyl-trans-oct-2-enoyl-ACP:NAD+ oxidoreductase (A-specific) (EC 1.3.1.0), encoded by 1130798_._3_._peg_._1309.
- Malonyl-acyl-carrierprotein- + 7-methyl-octanoyl-ACP -> CO2 + ACP + 9-methyl-3-oxo-decanoyl-ACP in the cytosol. 7-methyl-octanoyl-ACP:malonyl-[acyl-carrier-protein] C-acyltransferase (decarboxylating) (EC 2.3.1.0), encoded by 1130798_._3_._peg_._1315 and 1130798_._3_._peg_._1319.
- NADPH + H+ + 9-methyl-3-oxo-decanoyl-ACP -> NADP + 9-methyl-3-hydroxy-decanoyl-ACP in the cytosol. 9-methyl-3-oxo-decanoyl-ACP:NADP+ oxidoreductase (EC 1.1.1.0), no gene assigned.
- 9-methyl-3-hydroxy-decanoyl-ACP -> H2O + 9-methyl-trans-dec-2-enoyl-ACP in the cytosol. 9-methyl-3-hydroxy-decanoyl-ACP hydro-lyase (EC 4.2.1.0), no gene assigned.
- NADH + H+ + 9-methyl-trans-dec-2-enoyl-ACP -> NAD + 9-methyl-decanoyl-ACP in the cytosol. 9-methyl-trans-dec-2-enoyl-ACP:NAD+ oxidoreductase (A-specific) (EC 1.3.1.0), encoded by 1130798_._3_._peg_._1309.
- Malonyl-acyl-carrierprotein- + 9-methyl-decanoyl-ACP -> CO2 + ACP + 11-methyl-3-oxo-dodecanoyl-ACP in the cytosol. 9-methyl-decanoyl-ACP:malonyl-[acyl-carrier-protein] C-acyltransferase (decarboxylating) (EC 2.3.1.0), encoded by 1130798_._3_._peg_._1315 and 1130798_._3_._peg_._1319.
- NADPH + H+ + 11-methyl-3-oxo-dodecanoyl-ACP -> NADP + 11-methyl-3-hydroxy-dodecanoyl-ACP in the cytosol. 11-methyl-3-oxo-dodecanoyl-ACP:NADP+ oxidoreductase (EC 1.1.1.0), no gene assigned.
- 11-methyl-3-hydroxy-dodecanoyl-ACP -> H2O + 11-methyl-trans-dodec-2-enoyl-ACP in the cytosol. 11-methyl-3-hydroxy-dodecanoyl-ACP hydro-lyase (EC 4.2.1.0), no gene assigned.
- NADH + H+ + 11-methyl-trans-dodec-2-enoyl-ACP -> NAD + 11-methyl-dodecanoyl-ACP in the cytosol. 11-methyl-trans-dodec-2-enoyl-ACP:NAD+ oxidoreductase (A-specific) (EC 1.3.1.0), encoded by 1130798_._3_._peg_._1309.
- Malonyl-acyl-carrierprotein- + 11-methyl-dodecanoyl-ACP -> CO2 + ACP + 13-methyl-3-oxo-tetra-decanoyl-ACP in the cytosol. 11-methyl-dodecanoyl-ACP:malonyl-[acyl-carrier-protein] C-acyltransferase (decarboxylating) (EC 2.3.1.0), encoded by 1130798_._3_._peg_._1315 and 1130798_._3_._peg_._1319.
- NADPH + H+ + 13-methyl-3-oxo-tetra-decanoyl-ACP -> NADP + 13-methyl-3-hydroxy-tetra-decanoyl-ACP in the cytosol. 13-methyl-3-oxo-tetra-decanoyl-ACP:NADP+ oxidoreductase (EC 1.1.1.0), no gene assigned.
- 13-methyl-3-hydroxy-tetra-decanoyl-ACP -> H2O + 13-methyl-trans-tetra-dec-2-enoyl-ACP in the cytosol. 13-methyl-3-hydroxy-tetra-decanoyl-ACP hydro-lyase (EC 4.2.1.0), no gene assigned.
- NADH + H+ + 13-methyl-trans-tetra-dec-2-enoyl-ACP -> NAD + 13-methyl-tetra-decanoyl-ACP in the cytosol. 13-methyl-trans-tetra-dec-2-enoyl-ACP:NAD+ oxidoreductase (A-specific) (EC 1.3.1.0), encoded by 1130798_._3_._peg_._1309.
- Malonyl-acyl-carrierprotein- + 13-methyl-tetra-decanoyl-ACP -> CO2 + ACP + 15-methyl-3-oxo-hexa-decanoyl-ACP in the cytosol. 13-methyl-tetra-decanoyl-ACP:malonyl-[acyl-carrier-protein] C-acyltransferase (decarboxylating) (EC 2.3.1.0), encoded by 1130798_._3_._peg_._1315 and 1130798_._3_._peg_._1319.
- NADPH + H+ + 15-methyl-3-oxo-hexa-decanoyl-ACP -> NADP + 15-methyl-3-hydroxy-hexa-decanoyl-ACP in the cytosol. 15-methyl-3-oxo-hexa-decanoyl-ACP:NADP+ oxidoreductase (EC 1.1.1.0), no gene assigned.
- 15-methyl-3-hydroxy-hexa-decanoyl-ACP -> H2O + 15-methyl-trans-hexa-dec-2-enoyl-ACP in the cytosol. 15-methyl-3-hydroxy-hexa-decanoyl-ACP hydro-lyase (EC 4.2.1.0), no gene assigned.
- NADH + H+ + 15-methyl-trans-hexa-dec-2-enoyl-ACP -> NAD + 15-methyl-hexa-decanoyl-ACP in the cytosol. 15-methyl-trans-hexa-dec-2-enoyl-ACP:NAD+ oxidoreductase (A-specific) (EC 1.3.1.0), encoded by 1130798_._3_._peg_._1309.
- NADPH + H+ + 4-methyl-3-oxo-hexanoyl-ACP -> NADP + 4-methyl-3-hydroxy-hexanoyl-ACP in the cytosol. 4-methyl-3-oxo-hexanoyl-ACP:NADP+ oxidoreductase (EC 1.1.1.0), no gene assigned.
- 4-methyl-3-hydroxy-hexanoyl-ACP -> H2O + 4-methyl-trans-hex-2-enoyl-ACP in the cytosol. 4-methyl-3-hydroxy-hexanoyl-ACP hydro-lyase (EC 4.2.1.0), no gene assigned.
- NADH + H+ + 4-methyl-trans-hex-2-enoyl-ACP -> NAD + 4-methyl-hexanoyl-ACP in the cytosol. 4-methyl-trans-hex-2-enoyl-ACP:NAD+ oxidoreductase (A-specific) (EC 1.3.1.0), encoded by 1130798_._3_._peg_._1309.
- Malonyl-acyl-carrierprotein- + 4-methyl-hexanoyl-ACP -> CO2 + ACP + 6-methyl-3-oxo-octanoyl-ACP in the cytosol. 4-methyl-hexanoyl-ACP:malonyl-[acyl-carrier-protein] C-acyltransferase (decarboxylating) (EC 2.3.1.0), encoded by 1130798_._3_._peg_._1315 and 1130798_._3_._peg_._1319.
- NADPH + H+ + 6-methyl-3-oxo-octanoyl-ACP -> NADP + 6-methyl-3-hydroxy-octanoyl-ACP in the cytosol. 6-methyl-3-oxo-octanoyl-ACP:NADP+ oxidoreductase (EC 1.1.1.0), no gene assigned.
- 6-methyl-3-hydroxy-octanoyl-ACP -> H2O + 6-methyl-trans-oct-2-enoyl-ACP in the cytosol. 6-methyl-3-hydroxy-octanoyl-ACP hydro-lyase (EC 4.2.1.0), no gene assigned.
- NADH + H+ + 6-methyl-trans-oct-2-enoyl-ACP -> NAD + 6-methyl-octanoyl-ACP in the cytosol. 6-methyl-trans-oct-2-enoyl-ACP:NAD+ oxidoreductase (A-specific) (EC 1.3.1.0), encoded by 1130798_._3_._peg_._1309.
- Malonyl-acyl-carrierprotein- + 6-methyl-octanoyl-ACP -> CO2 + ACP + 8-methyl-3-oxo-decanoyl-ACP in the cytosol. 6-methyl-octanoyl-ACP:malonyl-[acyl-carrier-protein] C-acyltransferase (decarboxylating) (EC 2.3.1.0), encoded by 1130798_._3_._peg_._1315 and 1130798_._3_._peg_._1319.
- NADPH + H+ + 8-methyl-3-oxo-decanoyl-ACP -> NADP + 8-methyl-3-hydroxy-decanoyl-ACP in the cytosol. 8-methyl-3-oxo-decanoyl-ACP:NADP+ oxidoreductase (EC 1.1.1.0), no gene assigned.
- 8-methyl-3-hydroxy-decanoyl-ACP -> H2O + 8-methyl-trans-dec-2-enoyl-ACP in the cytosol. 8-methyl-3-hydroxy-decanoyl-ACP hydro-lyase (EC 4.2.1.0), no gene assigned.